One subsystem of AlgaGEM (anvasquezre/cobrapy_pipeline), a genome-scale metabolic model of an organism or community that the file does not name: 4 reactions and 1 gene.

- Acetate_ext [external] → Acetate_c [cytosol]. Ex10, no gene assigned.
- Acetate_c [cytosol] ⇌ Acetate_m [mitochondrion]. TCM18, encoded by nk.
- Acetate_c [cytosol] ⇌ Acetate_p [plastid]. TCP33, no gene assigned.
- Acetate_c [cytosol] ⇌ Acetate_x [peroxisome]. TCX20, no gene assigned.

Subsystem: Acetate transporter